One subsystem of Path2Models BMID000000142599, a genome-scale metabolic model of Gluconacetobacter diazotrophicus (strain ATCC 49037 / DSM 5601 / PAl5): 1 reaction and 1 gene.
The model assigns no subsystems; reactions are grouped by the KEGG pathway of their KEGG reaction, so a group may be only a fragment of its pathway. Arrows are two-way because the pipeline did not curate directions.

reaction | equation | compartment | EC | gene rule | PMID
Acetyl-CoA:acetyl-CoA C-acetyltransferase | CoA + acetoacetyl-CoA(4-) <-> 2 acetyl-CoA(4-) | intracellular | 2.3.1.16, 2.3.1.9 | bktB [Gdia_1951] | -

Subsystem: Synthesis and degradation of ketone bodies